One subsystem of SRR22360833_bin.13 (ParkinsonLab/Chicken_microbiome), a genome-scale metabolic model of an organism or community that the file does not name: 5 reactions and 2 genes.

- H2O + two linked disacharide pentapeptide murein units (uncrosslinked, middle of chain) <-> D-Alanine + two linked disacharide pentapeptide and tetrapeptide murein units (uncrosslinked, middle of chain) in the cytosol. murein D,D-carboxypeptidase (murein5p5p) (periplasm) (EC 3.4.16.4), encoded by k141_50336_2497_272 or k141_82050_374_2311.
- D-Alanine + two disacharide linked murein units, tetrapeptide corsslinked tetrapeptide (A2pm->D-ala) (middle of chain) -> H2O + two disacharide linked murein units, pentapeptide crosslinked tetrapeptide (A2pm->D-ala) (middle of chain) in the cytosol. murein D,D-carboxypeptidase (murein5px4p) (periplasm) (EC 3.4.16.4), encoded by k141_50336_2497_272 or k141_82050_374_2311.
- D-Alanine + three disacharide linked murein units (tetrapeptide crosslinked tetrapeptide (A2pm->D-ala) & tetrapeptide corsslinked tetrapeptide (A2pm->D-ala)) (middle of chain) -> H2O + three disacharide linked murein units (pentapeptide crosslinked tetrapeptide (A2pm->D-ala) tetrapeptide corsslinked tetrapeptide (A2pm->D-ala)) (middle of chain) in the cytosol. murein D,D-carboxypeptidase (murein5px4px4p) (periplasm) (EC 3.4.16.4), encoded by k141_50336_2497_272 or k141_82050_374_2311.
- H2O + two linked disacharide pentapeptide and tetrapeptide murein units (uncrosslinked, middle of chain) <-> D-Alanine + two linked disacharide tetrapeptide murein units (uncrosslinked, middle of chain) in the cytosol. murein D,D-carboxypeptidase (murein5p4p) (periplasm) (EC 3.4.16.4), encoded by k141_50336_2497_272 or k141_82050_374_2311.
- H2O + two linked disacharide pentapeptide and tripeptide murein units (uncrosslinked, middle of chain) <-> D-Alanine + two linked disacharide tetrapeptide and tripeptide murein units (uncrosslinked, middle of chain) in the cytosol. murein D,D-carboxypeptidase (murein5p3p) (periplasm) (EC 3.4.16.4), encoded by k141_50336_2497_272 or k141_82050_374_2311.

Genes: k141_50336_2497_272, k141_82050_374_2311

Subsystem: peptidoglycan maturation (meso-diaminopimelate containing)